bin13.mdl (vicru93/Community-scale-metabolic-modelling-in-AD): Glycolysis / Gluconeogenesis
Organism: an organism or community that the file does not name
15 reactions and 46 genes.
The model file names no subsystems; reactions are grouped by the subsystem or pathway that their identifiers have in BiGG, VMH, KEGG or MetaCyc, so a group may be only a fragment of its pathway.

reaction | equation | compartment | EC | gene rule | PMID
rxn00148_c0: ATP:pyruvate 2-O-phosphotransferase | ADP + Phosphoenolpyruvate + H+ -> ATP + Pyruvate | cytosol | 2.7.1.40 | bin13.fa_assembly.RAST.CDS.2477_mRNA and bin13.fa_assembly.RAST.CDS.2477 | -
rxn00011_c0: pyruvate:thiamin diphosphate acetaldehydetransferase (decarboxylating) | Pyruvate + TPP + H+ -> CO2 + 2-Hydroxyethyl-ThPP | cytosol | 2.2.1.6, 1.2.4.1, 4.1.1.1 | (bin13.fa_assembly.RAST.CDS.2683_mRNA and bin13.fa_assembly.RAST.CDS.2683) or (bin13.fa_assembly.RAST.CDS.2715 and bin13.fa_assembly.RAST.CDS.2715_mRNA and bin13.fa_assembly.RAST.CDS.2682_mRNA and bin13.fa_assembly.RAST.CDS.2682) | -
rxn13974_c0: pyruvate:ferredoxin 2-oxidoreductase (CoA-acetylating) | CoA + Pyruvate + 2 Oxidizedferredoxin -> CO2 + Acetyl-CoA + H+ + 2 Reducedferredoxin | cytosol | 1.2.7.1, 1.2.7.- | (bin13.fa_assembly.RAST.CDS.2391 and bin13.fa_assembly.RAST.CDS.2390_mRNA and bin13.fa_assembly.RAST.CDS.2392 and bin13.fa_assembly.RAST.CDS.2393_mRNA and bin13.fa_assembly.RAST.CDS.2391_mRNA and bin13.fa_assembly.RAST.CDS.2392_mRNA and bin13.fa_assembly.RAST.CDS.2393 and bin13.fa_assembly.RAST.CDS.2390) or (bin13.fa_assembly.RAST.CDS.3001 and bin13.fa_assembly.RAST.CDS.3247 and bin13.fa_assembly.RAST.CDS.2954) or (bin13.fa_assembly.RAST.CDS.3247 and bin13.fa_assembly.RAST.CDS.3000 and bin13.fa_assembly.RAST.CDS.2954) or (bin13.fa_assembly.RAST.CDS.3001 and bin13.fa_assembly.RAST.CDS.2953) | -
rxn00172_c0: Acetate:CoA ligase (ADP-forming) | ADP + Phosphate + Acetyl-CoA -> ATP + CoA + Acetate | cytosol | 6.2.1.13 | bin13.fa_assembly.RAST.CDS.1039_mRNA and bin13.fa_assembly.RAST.CDS.1039 | -
rxn00175_c0: Acetate:CoA ligase (AMP-forming) | ATP + CoA + Acetate -> PPi + AMP + Acetyl-CoA + H+ | cytosol | 6.2.1.1 | bin13.fa_assembly.RAST.CDS.2951_mRNA and bin13.fa_assembly.RAST.CDS.2951 | -
rxn01106_c0: 2-Phospho-D-glycerate 2,3-phosphomutase | 2-Phospho-D-glycerate <-> 3-Phosphoglycerate | cytosol | 5.4.2.12, 5.4.2.1, 5.4.2.11 | (bin13.fa_assembly.RAST.CDS.1319 and bin13.fa_assembly.RAST.CDS.1319_mRNA) or bin13.fa_assembly.RAST.CDS.1319 or (bin13.fa_assembly.RAST.CDS.1803 and bin13.fa_assembly.RAST.CDS.1803_mRNA) | -
rxn01100_c0: ATP:3-phospho-D-glycerate 1-phosphotransferase | ATP + 3-Phosphoglycerate <-> ADP + 1,3-Bisphospho-D-glycerate | cytosol | 2.7.2.3 | bin13.fa_assembly.RAST.CDS.3137_mRNA and bin13.fa_assembly.RAST.CDS.3137 | -
rxn00781_c0: D-Glyceraldehyde-3-phosphate:NAD+ oxidoreductase(phosphorylating) | NAD + Phosphate + Glyceraldehyde3-phosphate <-> NADH + H+ + 1,3-Bisphospho-D-glycerate | cytosol | 1.2.1.59, 1.2.1.12 | bin13.fa_assembly.RAST.CDS.123 and bin13.fa_assembly.RAST.CDS.123_mRNA | -
rxn01103_c0: 3-Phospho-D-glyceroyl phosphate phosphohydrolase | H2O + 1,3-Bisphospho-D-glycerate -> Phosphate + H+ + 3-Phosphoglycerate | cytosol | 3.6.1.7 | bin13.fa_assembly.RAST.CDS.130_mRNA and bin13.fa_assembly.RAST.CDS.799 and bin13.fa_assembly.RAST.CDS.2813_mRNA and bin13.fa_assembly.RAST.CDS.130 and bin13.fa_assembly.RAST.CDS.2813 | -
rxn00782_c0: D-Glyceraldehyde-3-phosphate:NADP+ oxidoreductase(phosphorylating) | NADPH + H+ + 1,3-Bisphospho-D-glycerate -> NADP + Phosphate + Glyceraldehyde3-phosphate | cytosol | 1.2.1.13, 1.2.1.59 | bin13.fa_assembly.RAST.CDS.123 and bin13.fa_assembly.RAST.CDS.123_mRNA | -
rxn00747_c0: D-glyceraldehyde-3-phosphate aldose-ketose-isomerase | Glyceraldehyde3-phosphate <-> Glycerone-phosphate | cytosol | 5.3.1.1 | bin13.fa_assembly.RAST.CDS.411 and bin13.fa_assembly.RAST.CDS.411_mRNA | -
rxn00543_c0: Ethanol:NAD+ oxidoreductase | NAD + Ethanol <-> NADH + H+ + Acetaldehyde | cytosol | 1.1.1.1, 1.1.1.71 | bin13.fa_assembly.RAST.CDS.1537_mRNA and bin13.fa_assembly.RAST.CDS.1537 | -
rxn00558_c0: D-glucose-6-phosphate aldose-ketose-isomerase | D-glucose-6-phosphate <-> D-fructose-6-phosphate | cytosol | 5.3.1.9 | bin13.fa_assembly.RAST.CDS.785 and bin13.fa_assembly.RAST.CDS.785_mRNA | -
rxn04043_c0: ADP:D-fructose-6-phosphate 1-phosphotransferase | ADP + D-fructose-6-phosphate <-> AMP + 2 H+ + D-fructose-1,6-bisphosphate | cytosol | 2.7.1.146 | bin13.fa_assembly.RAST.CDS.1817_mRNA and bin13.fa_assembly.RAST.CDS.1817 | -
rxn00704_c0: alpha-D-Glucose 1-phosphate 1,6-phosphomutase | D-glucose-6-phosphate -> Glucose-1-phosphate | cytosol | 5.4.2.5, 5.4.2.2 | - | -

Genes: bin13.fa_assembly.RAST.CDS.1039_mRNA, bin13.fa_assembly.RAST.CDS.1039, bin13.fa_assembly.RAST.CDS.2477_mRNA, bin13.fa_assembly.RAST.CDS.2477, bin13.fa_assembly.RAST.CDS.123, bin13.fa_assembly.RAST.CDS.123_mRNA, bin13.fa_assembly.RAST.CDS.411, bin13.fa_assembly.RAST.CDS.411_mRNA, bin13.fa_assembly.RAST.CDS.1817_mRNA, bin13.fa_assembly.RAST.CDS.1817, bin13.fa_assembly.RAST.CDS.3137_mRNA, bin13.fa_assembly.RAST.CDS.3137, bin13.fa_assembly.RAST.CDS.1319, bin13.fa_assembly.RAST.CDS.1319_mRNA, bin13.fa_assembly.RAST.CDS.1803, bin13.fa_assembly.RAST.CDS.1803_mRNA, bin13.fa_assembly.RAST.CDS.130_mRNA, bin13.fa_assembly.RAST.CDS.799, bin13.fa_assembly.RAST.CDS.2813_mRNA, bin13.fa_assembly.RAST.CDS.130, bin13.fa_assembly.RAST.CDS.2813, bin13.fa_assembly.RAST.CDS.1537_mRNA, bin13.fa_assembly.RAST.CDS.1537, bin13.fa_assembly.RAST.CDS.2683_mRNA, bin13.fa_assembly.RAST.CDS.2683, bin13.fa_assembly.RAST.CDS.2715, bin13.fa_assembly.RAST.CDS.2715_mRNA, bin13.fa_assembly.RAST.CDS.2682_mRNA, bin13.fa_assembly.RAST.CDS.2682, bin13.fa_assembly.RAST.CDS.2951_mRNA, bin13.fa_assembly.RAST.CDS.2951, bin13.fa_assembly.RAST.CDS.785, bin13.fa_assembly.RAST.CDS.785_mRNA, bin13.fa_assembly.RAST.CDS.2391, bin13.fa_assembly.RAST.CDS.2390_mRNA, bin13.fa_assembly.RAST.CDS.2392, bin13.fa_assembly.RAST.CDS.2393_mRNA, bin13.fa_assembly.RAST.CDS.2391_mRNA, bin13.fa_assembly.RAST.CDS.2392_mRNA, bin13.fa_assembly.RAST.CDS.2393, bin13.fa_assembly.RAST.CDS.2390, bin13.fa_assembly.RAST.CDS.3001, bin13.fa_assembly.RAST.CDS.3247, bin13.fa_assembly.RAST.CDS.2954, bin13.fa_assembly.RAST.CDS.3000, bin13.fa_assembly.RAST.CDS.2953